EMBL GEMs Nitrosospira multiformis Nl1: Arginine and proline metabolism
Organism: Nitrosospira multiformis Nl1
24 reactions and 19 genes.
The model file names no subsystems; reactions are grouped by the subsystem or pathway that their identifiers have in BiGG, VMH, KEGG or MetaCyc, so a group may be only a fragment of its pathway.

- 4-Aminobutanoate + 2-Oxoglutarate -> L-Glutamate + Succinic semialdehyde in the cytosol. 4-aminobutyrate transaminase (EC 2.6.1.19), encoded by WP_074631638.1.
- Acetyl-CoA + L-Glutamate -> N-Acetyl-L-glutamate + CoA + H+ in the cytosol. N-acetylglutamate synthase (EC 2.3.1.1), encoded by WP_074630948.1 or WP_074631621.1.
- N-Acetyl-L-glutamate + ATP -> N-Acetyl-L-glutamyl 5-phosphate + ADP in the cytosol. Acetylglutamate kinase (EC 2.7.2.8), encoded by WP_074631705.1.
- N-Acetyl-L-glutamate 5-semialdehyde + NADP+ + Phosphate <-> N-Acetyl-L-glutamyl 5-phosphate + H+ + NADPH in the cytosol. N-acetyl-g-glutamyl-phosphate reductase (EC 1.2.1.38), encoded by WP_074634141.1.
- N2-Acetyl-L-ornithine + 2-Oxoglutarate <-> N-Acetyl-L-glutamate 5-semialdehyde + L-Glutamate in the cytosol. Acetylornithine transaminase (EC 2.6.1.11), encoded by WP_074631638.1.
- N-Acetyl-L-glutamate 5-semialdehyde + H2O -> Acetate + L-Glutamate 5-semialdehyde in the cytosol. N-acetylornithine deacetylase, no gene assigned.
- L-Glutamate 5-semialdehyde -> 1-Pyrroline-5-carboxylate + H+ + H2O in the cytosol. L-glutamate 5-semialdehyde dehydratase (spontaneous), spontaneous (no gene).
- 1-Pyrroline-5-carboxylate + 2 H2O + NAD+ -> L-Glutamate + H+ + NADH in the cytosol. 1-pyrroline-5-carboxylate dehydrogenase (EC 1.5.1.12), encoded by WP_074633909.1.
- ATP + L-Glutamate -> ADP + L-Glutamate 5-phosphate in the cytosol. Glutamate 5-kinase (EC 2.7.2.11), encoded by WP_074631793.1.
- L-Glutamate 5-phosphate + H+ + NADPH -> L-Glutamate 5-semialdehyde + NADP+ + Phosphate in the cytosol. Glutamate-5-semialdehyde dehydrogenase (EC 1.2.1.41), encoded by WP_074631092.1.
- 1-Pyrroline-5-carboxylate + 2 H+ + NADPH -> NADP+ + L-Proline in the cytosol. Pyrroline-5-carboxylate reductase (EC 1.5.1.2), encoded by WP_074631200.1.
- FAD + L-Proline -> 1-Pyrroline-5-carboxylate + FADH2 + H+ in the cytosol. Proline dehydrogenase (EC 1.5.99.8), encoded by WP_074633909.1.
- H2O + NAD+ + Succinic semialdehyde -> 2 H+ + NADH + Succinate in the cytosol. Succinate-semialdehyde dehydrogenase (NAD) (EC 1.2.1.24), encoded by WP_074630341.1.
- H2O + NADP+ + Succinic semialdehyde -> 2 H+ + NADPH + Succinate in the cytosol. Succinate-semialdehyde dehydrogenase (NADP) (EC 1.2.1.79), encoded by WP_074630341.1.
- H2O + L-Prolinylglycine -> Glycine + L-Proline in the cytosol. Aminopeptidase (pro-gly), encoded by WP_074633789.1.
- 2 ATP + L-Glutamine + H2O + Bicarbonate -> 2 ADP + Carbamoyl phosphate + L-Glutamate + 2 H+ + Phosphate in the cytosol. Carbamoyl-phosphate synthase (glutamine-hydrolysing) (EC 6.3.5.5), encoded by WP_074631033.1 or WP_074634129.1 or (WP_074631033.1 and WP_074634129.1).
- Carbamoyl phosphate + Ornithine <-> L-Citrulline + H+ + Phosphate in the cytosol. Ornithine carbamoyltransferase (EC 2.1.3.3), encoded by WP_074631639.1.
- L-Aspartate + ATP + L-Citrulline -> AMP + N(omega)-(L-Arginino)succinate + H+ + Diphosphate in the cytosol. Argininosuccinate synthase (EC 6.3.4.5), encoded by WP_074631640.1.
- N(omega)-(L-Arginino)succinate <-> L-Arginine + Fumarate in the cytosol. Argininosuccinate lyase (EC 4.3.2.1), encoded by WP_074630235.1.
- L-Arginine + H+ -> Agmatine + CO2 in the cytosol. Arginine decarboxylase (EC 4.1.1.19), encoded by WP_074631637.1.
- Agmatine + H2O -> Putrescine + Urea in the cytosol. Agmatinase (EC 3.5.3.11), no gene assigned.
- 2-Oxoglutarate + Putrescine -> 4-Aminobutanal + L-Glutamate in the cytosol. Putrescine Transaminase (EC 2.6.1.82), encoded by WP_074633775.1.
- H+ + Ornithine -> CO2 + Putrescine in the cytosol. Ornithine Decarboxylase (EC 4.1.1.17), encoded by WP_074631637.1 or WP_074633446.1.
- 2-Oxoglutarate + Ornithine -> L-Glutamate + L-Glutamate 5-semialdehyde in the cytosol. Ornithine transaminase (EC 2.6.1.13), encoded by WP_074633775.1.